One subsystem of Pseudomonas_E_sp_S36_bc31_testmultiplegenomes (TheMEMOLab/SalmonMicrobialGenomeAtlas_SMGA), a genome-scale metabolic model of an organism or community that the file does not name: 17 reactions and 28 genes.

1. ATP phosphoribosyltransferase, EC 2.4.2.17
   ATP + 5-Phospho-alpha-D-ribose 1-diphosphate => Diphosphate + 1-(5-Phosphoribosyl)-ATP  (cytosol)
   Genes: Pseudomonas_E_sp._S36_bc31__testmultiplegenomes.RAST.CDS.3584 or Pseudomonas_E_sp._S36_bc31__testmultiplegenomes.RAST.CDS.3221

2. phosphoribosyl-ATP pyrophosphatase, EC 3.6.1.31
   Water + 1-(5-Phosphoribosyl)-ATP => proton + Diphosphate + 1-(5-Phosphoribosyl)-AMP  (cytosol)
   Genes: Pseudomonas_E_sp._S36_bc31__testmultiplegenomes.RAST.CDS.3759

3. phosphoribosyl-AMP cyclohydrolase, EC 3.5.4.19
   Water + 1-(5-Phosphoribosyl)-AMP => 1-(5-Phosphoribosyl)-5-[(5-phosphoribosylamino)methylideneamino]imidazole-4-carboxamide  (cytosol)
   Genes: Pseudomonas_E_sp._S36_bc31__testmultiplegenomes.RAST.CDS.3758

4. 1-(5-phosphoribosyl)-5-[(5-phosphoribosylamino)methylideneamino)imidazole-4-carboxamide isomerase, EC 5.3.1.16
   1-(5-Phosphoribosyl)-5-[(5-phosphoribosylamino)methylideneamino]imidazole-4-carboxamide <=> 5-[(5-phospho-1-deoxyribulos-1-ylamino)methylideneamino]-1-(5-phosphoribosyl)imidazole-4-carboxamide  (cytosol)
   Genes: Pseudomonas_E_sp._S36_bc31__testmultiplegenomes.RAST.CDS.3816

5. Imidazole-glycerol-3-phosphate synthase, EC 2.4.2.-, 4.1.3.-, 4.3.2.
   L-glutamine + 5-[(5-phospho-1-deoxyribulos-1-ylamino)methylideneamino]-1-(5-phosphoribosyl)imidazole-4-carboxamide => 5-Amino-1-(5-Phospho-D-ribosyl)imidazole-4-carboxamide + D-erythro-1-(Imidazol-4-yl)glycerol 3-phosphate + L-glutamate + proton  (cytosol)
   Genes: Pseudomonas_E_sp._S36_bc31__testmultiplegenomes.RAST.CDS.3818 or Pseudomonas_E_sp._S36_bc31__testmultiplegenomes.RAST.CDS.3815

6. imidazoleglycerol-phosphate dehydratase, EC 4.2.1.19
   D-erythro-1-(Imidazol-4-yl)glycerol 3-phosphate => Water + 3-(Imidazol-4-yl)-2-oxopropyl phosphate  (cytosol)
   Genes: Pseudomonas_E_sp._S36_bc31__testmultiplegenomes.RAST.CDS.3819

7. Histidinol-phosphate aminotransferase (EC 2.6.1.9)
   2-Oxoglutarate + L-Histidinol phosphate <=> L-glutamate + 3-(Imidazol-4-yl)-2-oxopropyl phosphate  (cytosol)
   Genes: Pseudomonas_E_sp._S36_bc31__testmultiplegenomes.RAST.CDS.6121 and Pseudomonas_E_sp._S36_bc31__testmultiplegenomes.RAST.CDS.3219

8. Nforglu[c] amidohydrolase, EC 3.5.1.68
   Water + N-Formyl-L-glutamate <=> Formate + L-glutamate  (cytosol)
   Genes: Pseudomonas_E_sp._S36_bc31__testmultiplegenomes.RAST.CDS.3772

9. histidinol-phosphatase, EC 3.1.3.15
   Water + L-Histidinol phosphate => L-Histidinol + hydrogenphosphate  (cytosol)
   Genes: Pseudomonas_E_sp._S36_bc31__testmultiplegenomes.RAST.CDS.4129

10. L-histidinol:NAD+ oxidoreductase
   L-Histidinol + Nicotinamide adenine dinucleotide <=> proton + L-Histidinal + Nicotinamide adenine dinucleotide - reduced  (cytosol)
   Genes: Pseudomonas_E_sp._S36_bc31__testmultiplegenomes.RAST.CDS.3220

11. L-histidinal:NAD+ oxidoreductase
   Water + L-Histidinal + Nicotinamide adenine dinucleotide => 2 proton + L-histidine + Nicotinamide adenine dinucleotide - reduced  (cytosol)
   Genes: Pseudomonas_E_sp._S36_bc31__testmultiplegenomes.RAST.CDS.3220

12. Histidase
   L-histidine => Ammonium + Urocanate  (cytosol)
   Genes: Pseudomonas_E_sp._S36_bc31__testmultiplegenomes.RAST.CDS.3775 or Pseudomonas_E_sp._S36_bc31__testmultiplegenomes.RAST.CDS.3774

13. Urocanase, EC 4.2.1.49
   Water + Urocanate => 4-Imidazolone-5-propanoate  (cytosol)
   Genes: Pseudomonas_E_sp._S36_bc31__testmultiplegenomes.RAST.CDS.3781

14. Imidazolonepropionase, EC 3.5.2, 3.5.2.7
   4-Imidazolone-5-propanoate + Water => N-Formimidoyl-L-glutamate + proton  (cytosol)
   Genes: Pseudomonas_E_sp._S36_bc31__testmultiplegenomes.RAST.CDS.3773

15. N-Formimino-L-glutamate iminohydrolase
   N-Formimidoyl-L-glutamate + Water + proton <=> N-Formyl-L-glutamate + Ammonium  (cytosol)
   Genes: Pseudomonas_E_sp._S36_bc31__testmultiplegenomes.RAST.CDS.3784

16. Imidazole Acetaldeyde Dehydrogenase, EC 1.2.1.3
   Water + imidazole-4-acetaldehyde + Nicotinamide adenine dinucleotide => 2 proton + imidazol-4-ylacetate + Nicotinamide adenine dinucleotide - reduced  (cytosol)
   Genes: Pseudomonas_E_sp._S36_bc31__testmultiplegenomes.RAST.CDS.4410 or Pseudomonas_E_sp._S36_bc31__testmultiplegenomes.RAST.CDS.1631 or Pseudomonas_E_sp._S36_bc31__testmultiplegenomes.RAST.CDS.4603 or Pseudomonas_E_sp._S36_bc31__testmultiplegenomes.RAST.CDS.2373 or Pseudomonas_E_sp._S36_bc31__testmultiplegenomes.RAST.CDS.4976 or Pseudomonas_E_sp._S36_bc31__testmultiplegenomes.RAST.CDS.5036 or Pseudomonas_E_sp._S36_bc31__testmultiplegenomes.RAST.CDS.2082

17. iad[c] amidohydrolase
   Water + Indole-3-acetamide => indole-3-acetate + Ammonium  (cytosol)
   Genes: Pseudomonas_E_sp._S36_bc31__testmultiplegenomes.RAST.CDS.862 or Pseudomonas_E_sp._S36_bc31__testmultiplegenomes.RAST.CDS.5438 or Pseudomonas_E_sp._S36_bc31__testmultiplegenomes.RAST.CDS.4805

Subsystem: Histidine metabolism